Cardiolipin Biosynthesis CL(16:0/16:0/17:0/24:0) (SMP0280274)

Organism: Mus musculus
Category: Metabolite Pathway / Metabolic

Description
Cardiolipin (CL) is an important component of the inner mitochondrial membrane where it constitutes about 20% of the total lipid composition. It is essential for the optimal function of numerous enzymes that are involved in mitochondrial energy metabolism (Wikipedia). Cardiolipin biosynthesis occurs mainly in the mitochondria, but there also exists an alternative synthesis route for CDP-diacylglycerol that takes place in the endoplasmic reticulum. This second route may supplement this pathway. All membrane-localized enzymes are coloured dark green in the image. First, dihydroxyacetone phosphate (or glycerone phosphate) from glycolysis is used by the cytosolic enzyme glycerol-3-phosphate dehydrogenase [NAD(+)] to synthesize sn-glycerol 3-phosphate. Second, the mitochondrial outer membrane enzyme glycerol-3-phosphate acyltransferase esterifies an acyl-group to the sn-1 position of sn-glycerol 3-phosphate to form 1-acyl-sn-glycerol 3-phosphate (lysophosphatidic acid or LPA). Third, the enzyme 1-acyl-sn-glycerol-3-phosphate acyltransferase converts LPA into phosphatidic acid (PA or 1,2-diacyl-sn-glycerol 3-phosphate) by esterifying an acyl-group to the sn-2 position of the glycerol backbone. PA is then transferred to the inner mitochondrial membrane to continue cardiolipin synthesis. Fourth, magnesium-dependent phosphatidate cytidylyltransferase catalyzes the conversion of PA into CDP-diacylglycerol. Fifth, CDP-diacylglycerol--glycerol-3-phosphate 3-phosphatidyltransferase synthesizes phosphatidylglycerophosphate (PGP). Sixth, phosphatidylglycerophosphatase and protein-tyrosine phosphatase dephosphorylates PGP to form phosphatidylglycerol (PG). Last, cardiolipin synthase catalyzes the synthesis of cardiolipin by transferring a phosphatidyl group from a second CDP-diacylglycerol to PG. It requires a divalent metal cation cofactor.

References
PMID 3027100, PMID 3755721, PMID 3015943, PMID 1721057, PMID 16682971, PMID 16141072